GCA_013009555.1 (dienerlab/2026_strain_course): PWY3O-1743
Organism: an organism or community that the file does not name
3 reactions and 1 gene.

1. ATP:D-mannose 6-phosphotransferase (rxn00975_c0), EC 2.7.1.1, 2.7.1.2
   ATP + D-Mannose => H+ + ADP + D-mannose-6-phosphate  (cytosol)
   Genes: CP046176_1_3440

2. D-mannose-6-phosphate aldose-ketose-isomerase (rxn00559_c0), EC 5.3.1.8
   D-mannose-6-phosphate <=> D-fructose-6-phosphate  (cytosol)

3. D-mannose-6-phosphate aldose-ketose-isomerase (rxn15270_c0), EC 5.3.1.8
   D-mannose-6-phosphate <=> 6-O-phosphonato-beta-D-fructofuranose  (cytosol)